Pyrimidine metabolism - Citrobacter sp. XT1-2-2
KEGG pathway cix00240
Organism: Citrobacter sp. XT1-2-2 (Prokaryotes > Bacteria > Enterobacteria > Citrobacter)
Derived from the reference map by orthology, which does not show that the pathway is active here.
Only part of this genome's gene assignments is listed here.
Class: Metabolism > Nucleotide metabolism

De novo pyrimidine biosynthesis, glutamine (+ PRPP) => UMP (module M00051, complete in this genome):
1. L-Glutamine => Carbamoyl phosphate. 2 ATP + L-Glutamine + HCO3- + H2O <=> 2 ADP + Orthophosphate + L-Glutamate + Carbamoyl phosphate (R00575, EC 6.3.5.5). Catalysed by carbamoyl-phosphate synthase large subunit: carB (M4I31_19995); carbamoyl-phosphate synthase small subunit: carA (M4I31_20000).
2. Carbamoyl phosphate => N-Carbamoyl-L-aspartate. Carbamoyl phosphate + L-Aspartate <=> Orthophosphate + N-Carbamoyl-L-aspartate (R01397, EC 2.1.3.2). Catalysed by aspartate carbamoyltransferase catalytic subunit: pyrB (M4I31_20880); aspartate carbamoyltransferase regulatory subunit: pyrI (M4I31_20885).
3. N-Carbamoyl-L-aspartate <=> (S)-Dihydroorotate. (S)-Dihydroorotate + H2O <=> N-Carbamoyl-L-aspartate (R01993, EC 3.5.2.3). Catalysed by dihydroorotase: pyrC (M4I31_14345), M4I31_21035.
4. (S)-Dihydroorotate <=> Orotate. (S)-Dihydroorotate + Quinone <=> Orotate + Hydroquinone (R01868, EC 1.3.5.2). Catalysed by dihydroorotate dehydrogenase: pyrD (M4I31_14980).
5. Orotate + 5-Phospho-alpha-D-ribose 1-diphosphate <=> Orotidine 5'-phosphate. Orotidine 5'-phosphate + Diphosphate <=> Orotate + 5-Phospho-alpha-D-ribose 1-diphosphate (R01870, EC 2.4.2.10). Catalysed by orotate phosphoribosyltransferase: pyrE (M4I31_00525).
6. Orotidine 5'-phosphate => UMP. Orotidine 5'-phosphate <=> UMP + CO2 (R00965, EC 4.1.1.23). Catalysed by orotidine-5'-phosphate decarboxylase: pyrF (M4I31_10770).

Pyrimidine deoxyribonucleotide biosynthesis, UDP => dTTP (module M00938, complete in this genome):
1. UDP => dUDP. dUDP + Thioredoxin disulfide + H2O <=> Thioredoxin + UDP (R02018, EC 1.17.4.1). Catalysed by ribonucleoside-diphosphate reductase alpha chain: nrdE (M4I31_05435), nrdA (M4I31_07810); ribonucleoside-diphosphate reductase beta chain: nrdF (M4I31_05430), nrdB (M4I31_07805).
2. dUDP <=> dUTP. ATP + dUDP <=> ADP + dUTP (R02331, EC 2.7.4.6). Catalysed by nucleoside-diphosphate kinase: ndk (M4I31_06570).
3. dUTP => dUMP. dUTP + H2O <=> dUMP + Diphosphate (R02100, EC 3.6.1.23). Catalysed by dUTP diphosphatase: dut (M4I31_00535).
4. dUMP => dTMP. dUMP + 5,10-Methylenetetrahydrofolate <=> Dihydrofolate + dTMP (R02101, EC 2.1.1.45). Catalysed by thymidylate synthase: thyA (M4I31_04540).
5. dTMP => dTDP. ATP + dTMP <=> ADP + dTDP (R02094, EC 2.7.4.9). Catalysed by dTMP kinase: tmk (M4I31_14165).
6. dTDP <=> dTTP. ATP + dTDP <=> ADP + dTTP (R02093, EC 2.7.4.6). Catalysed by nucleoside-diphosphate kinase: ndk.

Pyrimidine ribonucleotide biosynthesis, UMP => UDP/UTP,CDP/CTP (module M00052, complete in this genome):
1. UMP <=> UDP. ATP + UMP <=> ADP + UDP (R00158, EC 2.7.4.22). Catalysed by uridylate kinase: pyrH (M4I31_19300).
2. UDP <=> UTP. ATP + UDP <=> ADP + UTP (R00156, EC 2.7.4.6). Catalysed by nucleoside-diphosphate kinase: ndk.
3. UTP => CTP. ATP + UTP + Ammonia <=> ADP + Orthophosphate + CTP (R00571, EC 6.3.4.2). Catalysed by CTP synthase: pyrG (M4I31_04790). Alternatively: ATP + UTP + L-Glutamine + H2O <=> ADP + Orthophosphate + CTP + L-Glutamate (R00573, EC 6.3.4.2). Catalysed by CTP synthase: pyrG.
4. CTP <=> CDP. ATP + CDP <=> ADP + CTP (R00570, EC 2.7.4.6). Catalysed by nucleoside-diphosphate kinase: ndk.

Deoxyribonucleotide biosynthesis, ADP/GDP/CDP/UDP => dATP/dGTP/dCTP/dUTP (module M00053, complete in this genome):
1. ADP => dADP. dADP + Thioredoxin disulfide + H2O <=> Thioredoxin + ADP (R02017, EC 1.17.4.1). Catalysed by ribonucleoside-diphosphate reductase alpha chain: nrdE, nrdA; ribonucleoside-diphosphate reductase beta chain: nrdF, nrdB.
2. dADP => dATP. ATP + dADP <=> ADP + dATP (R01137, EC 2.7.4.6). Catalysed by nucleoside-diphosphate kinase: ndk.
3. New starting compound: GDP => dGDP. dGDP + Thioredoxin disulfide + H2O <=> GDP + Thioredoxin (R02019, EC 1.17.4.1). Catalysed by ribonucleoside-diphosphate reductase alpha chain: nrdE, nrdA; ribonucleoside-diphosphate reductase beta chain: nrdF, nrdB.
4. dGDP => dGTP. ATP + dGDP <=> ADP + dGTP (R01857, EC 2.7.4.6). Catalysed by nucleoside-diphosphate kinase: ndk.
5. New starting compound: CDP => dCDP. dCDP + Thioredoxin disulfide + H2O <=> Thioredoxin + CDP (R02024, EC 1.17.4.1). Catalysed by ribonucleoside-diphosphate reductase alpha chain: nrdE, nrdA; ribonucleoside-diphosphate reductase beta chain: nrdF, nrdB.
6. dCDP <=> dCTP. ATP + dCDP <=> ADP + dCTP (R02326, EC 2.7.4.6). Catalysed by nucleoside-diphosphate kinase: ndk.
7. New starting compound: UDP => dUDP. Reaction R02018 (nrdE, nrdA, nrdF, nrdB), as in step 1 of module M00938.
8. dUDP <=> dUTP. Reaction R02331 (ndk), as in step 2 of module M00938.

Further reactions:
* Uracil <=> 5,6-Dihydrouracil. 5,6-Dihydrouracil + NAD+ <=> Uracil + NADH + H+ (R00977, EC 1.3.1.1). Catalysed by dihydropyrimidine dehydrogenase (NAD+) subunit PreT: M4I31_08255; dihydropyrimidine dehydrogenase (NAD+) subunit PreA: preA (M4I31_08250).
* Thymine <=> (R)-5,6-Dihydrothymine. (R)-5,6-Dihydrothymine + NAD+ <=> Thymine + NADH + H+ (R11026, EC 1.3.1.1). Catalysed by dihydropyrimidine dehydrogenase (NAD+) subunit PreT: M4I31_08255; dihydropyrimidine dehydrogenase (NAD+) subunit PreA: preA.
* 3-Oxopropanoate => 3-Hydroxypropanoate. 3-Hydroxypropanoate + NADP+ <=> 3-Oxopropanoate + NADPH + H+ (R09289, EC 1.1.1.-). Catalysed by 3-hydroxy acid dehydrogenase / malonic semialdehyde reductase: ydfG (M4I31_12000).
* Uracil => UMP. UMP + Diphosphate <=> Uracil + 5-Phospho-alpha-D-ribose 1-diphosphate (R00966, EC 2.4.2.9). Catalysed by uracil phosphoribosyltransferase: upp (M4I31_06690).
* UMP => Uridine. UMP + H2O <=> Uridine + Orthophosphate (R00963, EC 3.1.3.5, 3.1.3.-). Catalysed by 5'-nucleotidase: nagD (M4I31_16255); 5'/3'-nucleotidase: surE (M4I31_04885); pyrimidine 5'-nucleotidase: yjjG (M4I31_20315); 5'-nucleotidase / UDP-sugar diphosphatase: ushA (M4I31_17480).
* Uridine => UMP. ATP + Uridine <=> ADP + UMP (R00964, EC 2.7.1.48). Catalysed by uridine kinase: udk (M4I31_08710).
* Uracil <=> Pseudouridine 5'-phosphate. Uracil + D-Ribose 5-phosphate <=> Pseudouridine 5'-phosphate + H2O (R01055, EC 4.2.1.70). Catalysed by pseudouridylate synthase: M4I31_08175.
* UMP => Uracil. UMP + H2O <=> Uracil + D-Ribose 5-phosphate (R12955, EC 3.2.2.10). Catalysed by pyrimidine/purine-5'-nucleotide nucleosidase: ppnN (M4I31_04720).
* Uridine => UMP. UTP + Uridine <=> UDP + UMP (R00967). Catalysed by uridine kinase: udk.
* Uridine => UMP. GTP + Uridine <=> GDP + UMP (R00968, EC 2.7.1.48). Catalysed by uridine kinase: udk.
* Uridine => UMP. ITP + Uridine <=> IDP + UMP (R00970). Catalysed by uridine kinase: udk.
* Uridine => Uracil. Uridine + H2O <=> Uracil + D-Ribose (R01080, EC 3.2.2.3, 3.2.2.8). Catalysed by pyrimidine-specific ribonucleoside hydrolase: rihA (M4I31_16350); non-specific riboncleoside hydrolase: rihC (M4I31_20050).
* Uridine <=> Uracil. Uridine + Orthophosphate <=> Uracil + alpha-D-Ribose 1-phosphate (R01876, EC 2.4.2.2, 2.4.2.3). Catalysed by uridine phosphorylase: udp (M4I31_23445), M4I31_23690; purine/pyrimidine-nucleoside phosphorylase: ppnP (M4I31_18000).
* Uridine => UMP. dGTP + Uridine <=> dGDP + UMP (R01880). Catalysed by uridine kinase: udk.
* Uridine => UMP. dTTP + Uridine <=> dTDP + UMP (R02097). Catalysed by uridine kinase: udk.
* Uridine => UMP. dCTP + Uridine <=> dCDP + UMP (R02327). Catalysed by uridine kinase: udk.
* Uridine => UMP. dUTP + Uridine <=> dUDP + UMP (R02332). Catalysed by uridine kinase: udk.
* dUMP => dUDP. ATP + dUMP <=> ADP + dUDP (R02098, EC 2.7.4.9). Catalysed by dTMP kinase: tmk.
* dUMP => Deoxyuridine. dUMP + H2O <=> Deoxyuridine + Orthophosphate (R02102, EC 3.1.3.5, 3.1.3.89, 3.1.3.-). Catalysed by 5'-nucleotidase: nagD; 5'/3'-nucleotidase: surE; 5'-deoxynucleotidase: yfbR (M4I31_07570); pyrimidine 5'-nucleotidase: yjjG; 5'-nucleotidase / UDP-sugar diphosphatase: ushA.
* Deoxyuridine => dUMP. ATP + Deoxyuridine <=> ADP + dUMP (R02099, EC 2.7.1.21). Catalysed by thymidine kinase: tdk (M4I31_10550).
* Deoxyuridine <=> Uracil. Deoxyuridine + Orthophosphate <=> Uracil + 2-Deoxy-D-ribose 1-phosphate (R02484, EC 2.4.2.3, 2.4.2.4). Catalysed by uridine phosphorylase: udp, M4I31_23690; thymidine phosphorylase: deoA (M4I31_20270).
* dTMP => Thymidine. dTMP + H2O <=> Thymidine + Orthophosphate (R01569, EC 3.1.3.5, 3.1.3.89, 3.1.3.-). Catalysed by 5'-nucleotidase: nagD; 5'/3'-nucleotidase: surE; 5'-deoxynucleotidase: yfbR; pyrimidine 5'-nucleotidase: yjjG; 5'-nucleotidase / UDP-sugar diphosphatase: ushA.
* Thymidine => dTMP. ATP + Thymidine <=> ADP + dTMP (R01567, EC 2.7.1.21). Catalysed by thymidine kinase: tdk.
* dTMP => Thymine. dTMP + H2O <=> Thymine + 2-Deoxy-D-ribose 1-phosphate (R12956, EC 3.2.2.10). Catalysed by pyrimidine/purine-5'-nucleotide nucleosidase: ppnN.
* Thymidine <=> Thymine + 2-Deoxy-D-ribose 1-phosphate. Thymidine + Orthophosphate <=> Thymine + 2-Deoxy-D-ribose 1-phosphate (R01570, EC 2.4.2.2, 2.4.2.4). Catalysed by thymidine phosphorylase: deoA; purine/pyrimidine-nucleoside phosphorylase: ppnP.
* dTTP => dTMP. dTTP + H2O <=> dTMP + Diphosphate (R11323, EC 3.6.1.9). Catalysed by nucleoside triphosphate diphosphatase: mazG (M4I31_04785).
* UTP => UMP. UTP + H2O <=> UMP + Diphosphate (R00662, EC 3.6.1.9). Catalysed by nucleoside triphosphate diphosphatase: mazG.
* UTP => dUTP. UTP + Formate <=> dUTP + CO2 + H2O (R11635, EC 1.1.98.6). Catalysed by ribonucleoside-triphosphate reductase (formate): nrdD (M4I31_20930).
* CTP => CMP. CTP + H2O <=> CMP + Diphosphate (R00515, EC 3.6.1.65, 3.6.1.9). Catalysed by nucleoside triphosphate diphosphatase: mazG; (d)CTP diphosphatase: M4I31_13415.
* CMP => Cytosine. CMP + H2O <=> Cytosine + D-Ribose 5-phosphate (R00510, EC 3.2.2.10). Catalysed by pyrimidine/purine-5'-nucleotide nucleosidase: ppnN.
* Cytosine => Uracil. Cytosine + H2O <=> Uracil + Ammonia (R00974, EC 3.5.4.1). Catalysed by cytosine/creatinine deaminase: M4I31_02580.
* Cytosine <=> Cytidine. Cytidine + Orthophosphate <=> Cytosine + alpha-D-Ribose 1-phosphate (R02296, EC 2.4.2.2). Catalysed by purine/pyrimidine-nucleoside phosphorylase: ppnP.
* Cytidine => CMP. ATP + Cytidine <=> ADP + CMP (R00513, EC 2.7.1.48). Catalysed by uridine kinase: udk.
* CMP => Cytidine. CMP + H2O <=> Cytidine + Orthophosphate (R00511, EC 3.1.3.5, 3.1.3.-). Catalysed by 5'-nucleotidase: nagD; 5'/3'-nucleotidase: surE; pyrimidine 5'-nucleotidase: yjjG; 5'-nucleotidase / UDP-sugar diphosphatase: ushA.
* Cytidine => CMP. UTP + Cytidine <=> UDP + CMP (R00516). Catalysed by uridine kinase: udk.
* CMP <=> CDP. ATP + CMP <=> ADP + CDP (R00512, EC 2.7.4.25). Catalysed by CMP/dCMP kinase: cmk (M4I31_15120).
* dCTP => dCMP. dCTP + H2O <=> dCMP + Diphosphate (R01668, EC 3.6.1.65). Catalysed by (d)CTP diphosphatase: M4I31_13415.
* dCMP => Deoxycytidine. dCMP + H2O <=> Deoxycytidine + Orthophosphate (R01664, EC 3.1.3.5, 3.1.3.89, 3.1.3.-). Catalysed by 5'-nucleotidase: nagD; 5'/3'-nucleotidase: surE; 5'-deoxynucleotidase: yfbR; pyrimidine 5'-nucleotidase: yjjG; 5'-nucleotidase / UDP-sugar diphosphatase: ushA.
* dCMP <=> dCDP. ATP + dCMP <=> ADP + dCDP (R01665, EC 2.7.4.25). Catalysed by CMP/dCMP kinase: cmk.
* 2'-Deoxy-5-hydroxymethylcytidine-5'-diphosphate => 2'-Deoxy-5-hydroxymethylcytidine-5'-triphosphate. 2'-Deoxy-5-hydroxymethylcytidine-5'-diphosphate + ATP <=> 2'-Deoxy-5-hydroxymethylcytidine-5'-triphosphate + ADP (R00139, EC 2.7.4.6). Catalysed by nucleoside-diphosphate kinase: ndk.
* Deoxycytidine => Deoxyuridine. Deoxycytidine + H2O <=> Deoxyuridine + Ammonia (R02485, EC 3.5.4.5). Catalysed by cytidine deaminase: cdd (M4I31_08270).
* dCTP => dUTP. dCTP + H2O <=> dUTP + Ammonia (R02325, EC 3.5.4.13). Catalysed by dCTP deaminase: dcd (M4I31_08715).
* Cytidine => CMP. GTP + Cytidine <=> GDP + CMP (R00517, EC 2.7.1.48). Catalysed by uridine kinase: udk.
* Cytidine => CMP. dATP + Cytidine <=> dADP + CMP (R01548). Catalysed by uridine kinase: udk.
* Cytidine => Uridine. Cytidine + H2O <=> Uridine + Ammonia (R01878, EC 3.5.4.5). Catalysed by cytidine deaminase: cdd.
* Cytidine => CMP. dGTP + Cytidine <=> dGDP + CMP (R02091). Catalysed by uridine kinase: udk.
* Cytidine => Cytosine. Cytidine + H2O <=> Cytosine + D-Ribose (R02137, EC 3.2.2.8). Catalysed by pyrimidine-specific ribonucleoside hydrolase: rihA; non-specific riboncleoside hydrolase: rihC.
* Cytidine => CMP. dCTP + Cytidine <=> dCDP + CMP (R02371). Catalysed by uridine kinase: udk.
* Cytidine => CMP. dUTP + Cytidine <=> dUDP + CMP (R02372). Catalysed by uridine kinase: udk.
* CTP => dCTP. CTP + Formate <=> dCTP + CO2 + H2O (R11636, EC 1.1.98.6). Catalysed by ribonucleoside-triphosphate reductase (formate): nrdD.
* 5-Methylcytosine => Thymine. 5-Methylcytosine + H2O <=> Thymine + Ammonia (R01411, EC 3.5.4.1). Catalysed by cytosine/creatinine deaminase: M4I31_02580.
* Pseudouridine => Pseudouridine 5'-phosphate. ATP + Pseudouridine <=> ADP + Pseudouridine 5'-phosphate (R03315, EC 2.7.1.83). Catalysed by pseudouridine kinase: M4I31_08170.
* 2',3'-Cyclic UMP => 3'-UMP. 2',3'-Cyclic UMP + H2O <=> 3'-UMP (R03538, EC 3.1.4.16). Catalysed by 2',3'-cyclic-nucleotide 2'-phosphodiesterase / 3'-nucleotidase: M4I31_21245.
* 3'-UMP => Uridine. 3'-UMP + H2O <=> Uridine + Orthophosphate (R01877, EC 3.1.3.6). Catalysed by 2',3'-cyclic-nucleotide 2'-phosphodiesterase / 3'-nucleotidase: M4I31_21245; 5'/3'-nucleotidase: surE.
* 2',3'-Cyclic CMP => 3'-CMP. 2',3'-Cyclic CMP + H2O <=> 3'-CMP (R03929, EC 3.1.4.16). Catalysed by 2',3'-cyclic-nucleotide 2'-phosphodiesterase / 3'-nucleotidase: M4I31_21245.
* 3'-CMP => Cytidine. 3'-CMP + H2O <=> Cytidine + Orthophosphate (R02370, EC 3.1.3.6). Catalysed by 2',3'-cyclic-nucleotide 2'-phosphodiesterase / 3'-nucleotidase: M4I31_21245; 5'/3'-nucleotidase: surE.

Modules complete in this genome:
* De novo pyrimidine biosynthesis, glutamine (+ PRPP) => UMP (M00051)
* Pyrimidine ribonucleotide biosynthesis, UMP => UDP/UTP,CDP/CTP (M00052)
* Deoxyribonucleotide biosynthesis, ADP/GDP/CDP/UDP => dATP/dGTP/dCTP/dUTP (M00053)
* Pyrimidine deoxyribonucleotide biosynthesis, UDP => dTTP (M00938)
